Ascorbate and aldarate metabolism in Escherichia coli KTE9
Subsystem of AGORA2 Escherichia coli KTE9, a genome-scale metabolic model of Escherichia coli KTE9, version 2.01. It holds 8 reactions and 11 genes.

1. 2-Dehydro-3-deoxy-L-arabinonate hydro-lyase, EC 4.2.1.43
   2-Dehydro-3-deoxy-L-pentonate => 2,5-Dioxopentanoate + H2O  (cytosol)
   Genes: WP_000048190.1 or WCK_RS08950

2. L-ascorbate 6-phosphate lactonase, EC 3.1.1.-
   L-ascorbate-6-phosphate + H2O => 3-keto-L-gulonate-6-phosphate + H+  (cytosol)
   Genes: WCK_RS20370

3. galactarate dehydratase, EC 4.2.1.42
   D-Galactarate => 5-Dehydro-4-deoxy-D-glucarate + H2O  (cytosol)
   Genes: WCK_RS03455 or (WCK_RS22445 or WP_001226615.1)

4. 5-dehydro-4-deoxyglucarate aldolase, EC 4.1.2.20
   5-Dehydro-4-deoxy-D-glucarate => 2-Hydroxy-3-oxopropanoate + Pyruvate  (cytosol)
   Genes: WCK_RS03465

5. 2-dehydro-3-deoxyglucarate aldolase (EC 4.1.2.20)
   2-Hydroxy-3-oxopropanoate + Pyruvate <=> 2-Dehydro-3-deoxy-D-glucarate  (cytosol)
   Genes: WCK_RS03465

6. glucarate dehydratase, EC 4.2.1.40
   D-glucarate(2-) => 5-Dehydro-4-deoxy-D-glucarate + H2O  (cytosol)
   Genes: WCK_RS05310 or WP_000098243.1 or WP_001578885.1

7. D-glucarate hydro-lyase, EC 4.2.1.40
   D-glucarate(2-) => 2-Dehydro-3-deoxy-D-glucarate + H2O  (cytosol)
   Genes: WP_001578885.1 or WP_000098243.1 or WCK_RS05310

8. L-Gulono-1,4-lactone lactonohydrolase
   L-gulono-1,4-lactone + H2O <=> L-gulonate + H+  (cytosol)
   Genes: WP_000635534.1